Nicotinate and nicotinamide metabolism in an organism or community that the file does not name
Subsystem of GCF_964062635.1_Pediococcus_ethanolidurans_CIRM-BIA2669_protein_gapfilled_noO2_appliedMedium (Shinzen31/content), a genome-scale metabolic model of an organism or community that the file does not name. It holds 9 reactions and 10 genes.
The model file names no subsystems; reactions are grouped by the subsystem or pathway that their identifiers have in BiGG, VMH, KEGG or MetaCyc, so a group may be only a fragment of its pathway.

1. Nicotinamide-D-ribonucleotide amidohydrolase (rxn01669_c0), EC 3.5.1.42
   Nicotinamide ribonucleotide + H2O <=> NH3 + Nicotinate ribonucleotide  (cytosol)
   Genes: WP_216754118.1 or WP_216753436.1

2. Nicotinate D-ribonucleotide:diphosphate phosphoribosyltransferase (rxn01265_c0), EC 2.4.2.11
   PPi + Nicotinate ribonucleotide <=> PRPP + Niacin  (cytosol)
   Genes: WP_367369379.1 or WP_263986886.1 or WP_260365531.1

3. nicotinic acid mononucleotide pyrophosphorylase (rxn08981_c0), EC 2.4.2.11, 6.3.4.21
   H2O + ATP + PRPP + Niacin => ADP + Phosphate + PPi + H+ + Nicotinate ribonucleotide  (cytosol)
   Genes: WP_367369379.1 or WP_263986886.1 or WP_260365531.1

4. Nicotinate D-ribonucleotide phosphohydrolase (rxn02400_c0), EC 3.1.3.5
   H2O + Nicotinate ribonucleotide => Nicotinate D-ribonucleoside + Phosphate  (cytosol)
   Genes: WP_057806980.1

5. ATP:nicotinamide-nucleotide adenylyltransferase (rxn02155_c0), EC 2.7.7.1, 2.7.7.18
   ATP + Nicotinate ribonucleotide <=> Deamido-NAD + PPi  (cytosol)
   Genes: WP_263749500.1

6. deamido-NAD+:ammonia ligase (AMP-forming) (rxn00138_c0), EC 6.3.1.5, 6.3.5.1
   ATP + NH3 + Deamido-NAD => NAD + PPi + AMP + 2 H+  (cytosol)
   Genes: WP_216753540.1

7. Nicotinamide amidohydrolase (rxn00938_c0), EC 3.5.1.19, 3.5.1.4
   Nicotinamide + H2O => NH3 + Niacin  (cytosol)
   Genes: WP_057807712.1

8. ATP:NAD+ 2'-phosphotransferase (rxn00077_c0), EC 2.7.1.23
   ATP + NAD => NADP + ADP + H+  (cytosol)
   Genes: WP_216754486.1

9. ATP:nicotinamide-nucleotide adenylyltransferase (rxn00105_c0), EC 2.7.7.1, 2.7.7.18
   ATP + Nicotinamide ribonucleotide => NAD + PPi  (cytosol)
   Genes: WP_263749500.1